# Carbon metabolism - Corynebacterium kefirresidentii
KEGG pathway ckf01200
Organism: Corynebacterium kefirresidentii (Prokaryotes > Bacteria > Actinomycetota > Corynebacterium)
Genes are placed on KEGG's reference pathway by orthology. The organism may not use every step.
Class: Pathway map

Pentose phosphate pathway (Pentose phosphate cycle) (module M00004, complete in this genome)
1) beta-D-Glucose 6-phosphate => D-Glucono-1,5-lactone 6-phosphate. beta-D-Glucose 6-phosphate + NADP+ <=> D-Glucono-1,5-lactone 6-phosphate + NADPH + H+ (R02736, EC 1.1.1.363, 1.1.1.49). Catalysed by glucose-6-phosphate 1-dehydrogenase: I6I12_06455. Alternatively: beta-D-Glucose 6-phosphate + NAD+ <=> D-Glucono-1,5-lactone 6-phosphate + NADH + H+ (R10907, EC 1.1.1.363). Catalysed by glucose-6-phosphate 1-dehydrogenase: I6I12_06455.
2) D-Glucono-1,5-lactone 6-phosphate => 6-Phospho-D-gluconate. D-Glucono-1,5-lactone 6-phosphate + H2O <=> 6-Phospho-D-gluconate (R02035, EC 3.1.1.31). Catalysed by 6-phosphogluconolactonase: pgl (I6I12_06445).
3) 6-Phospho-D-gluconate => D-Ribulose 5-phosphate. 6-Phospho-D-gluconate + NADP+ <=> D-Ribulose 5-phosphate + CO2 + NADPH + H+ (R01528, EC 1.1.1.44). Catalysed by 6-phosphogluconate dehydrogenase: gndA (I6I12_06860). Alternatively: 6-Phospho-D-gluconate + NAD+ <=> D-Ribulose 5-phosphate + CO2 + NADH + H+ (R10221, EC 1.1.1.343). Catalysed by 6-phosphogluconate dehydrogenase: gndA.
4) D-Ribulose 5-phosphate <=> D-Xylulose 5-phosphate (R01529, EC 5.1.3.1). Catalysed by ribulose-phosphate 3-epimerase: rpe (I6I12_06370).
5) From the product of step 3: D-Ribulose 5-phosphate <=> D-Ribose 5-phosphate. D-Ribose 5-phosphate <=> D-Ribulose 5-phosphate (R01056, EC 5.3.1.6). Catalysed by ribose 5-phosphate isomerase B: I6I12_03465.
6) D-Ribose 5-phosphate + D-Xylulose 5-phosphate <=> Sedoheptulose 7-phosphate + D-Glyceraldehyde 3-phosphate. Sedoheptulose 7-phosphate + D-Glyceraldehyde 3-phosphate <=> D-Ribose 5-phosphate + D-Xylulose 5-phosphate (R01641, EC 2.2.1.1). Catalysed by transketolase: I6I12_06465.
7) Sedoheptulose 7-phosphate + D-Glyceraldehyde 3-phosphate <=> D-Erythrose 4-phosphate + D-Fructose 6-phosphate (R08575, EC 2.2.1.2). Catalysed by transaldolase: tal (I6I12_06460).
8) D-Erythrose 4-phosphate + D-Xylulose 5-phosphate <=> D-Fructose 6-phosphate + D-Glyceraldehyde 3-phosphate. D-Fructose 6-phosphate + D-Glyceraldehyde 3-phosphate <=> D-Erythrose 4-phosphate + D-Xylulose 5-phosphate (R01067, EC 2.2.1.1). Catalysed by transketolase: I6I12_06465.
9) D-Fructose 6-phosphate <=> alpha-D-Glucose 6-phosphate. alpha-D-Glucose 6-phosphate <=> D-Fructose 6-phosphate (R13199, EC 5.3.1.9). Catalysed by glucose-6-phosphate isomerase: pgi (I6I12_09065).
10) alpha-D-Glucose 6-phosphate <=> beta-D-Glucose 6-phosphate (R02739, EC 5.3.1.9). Catalysed by glucose-6-phosphate isomerase: pgi.

Glycolysis (Embden-Meyerhof pathway), glucose => pyruvate (module M00001, complete in this genome)
1) alpha-D-Glucose => alpha-D-Glucose 6-phosphate. ATP + alpha-D-Glucose <=> ADP + alpha-D-Glucose 6-phosphate (R01786, EC 2.7.1.2). Catalysed by glucokinase: I6I12_04610. Alternatively: Polyphosphate + alpha-D-Glucose <=> Polyphosphate + alpha-D-Glucose 6-phosphate (R02189, EC 2.7.1.63). Catalysed by polyphosphate glucokinase: I6I12_05910.
2) alpha-D-Glucose 6-phosphate <=> D-Fructose 6-phosphate. Reaction R13199 (pgi), as in step 9 of module M00004.
3) D-Fructose 6-phosphate => D-Fructose 1,6-bisphosphate. ATP + D-Fructose 6-phosphate <=> ADP + D-Fructose 1,6-bisphosphate (R00756, EC 2.7.1.11). Catalysed by ATP-dependent phosphofructokinase / diphosphate-dependent phosphofructokinase: I6I12_07615.
4) D-Fructose 1,6-bisphosphate <=> Glycerone phosphate + D-Glyceraldehyde 3-phosphate (R01068, EC 4.1.2.13). Catalysed by fructose-bisphosphate aldolase, class II: fbaA (I6I12_02230).
5) Glycerone phosphate <=> D-Glyceraldehyde 3-phosphate. D-Glyceraldehyde 3-phosphate <=> Glycerone phosphate (R01015, EC 5.3.1.1). Catalysed by triosephosphate isomerase (TIM): I6I12_06435.
6) D-Glyceraldehyde 3-phosphate <=> 3-Phospho-D-glyceroyl phosphate. D-Glyceraldehyde 3-phosphate + Orthophosphate + NAD+ <=> 3-Phospho-D-glyceroyl phosphate + NADH + H+ (R01061, EC 1.2.1.12). Catalysed by glyceraldehyde 3-phosphate dehydrogenase (phosphorylating): gap (I6I12_06425), I6I12_08720.
7) 3-Phospho-D-glyceroyl phosphate <=> 3-Phospho-D-glycerate. ATP + 3-Phospho-D-glycerate <=> ADP + 3-Phospho-D-glyceroyl phosphate (R01512, EC 2.7.2.3). Catalysed by phosphoglycerate kinase: I6I12_06430.
8) 3-Phospho-D-glycerate <=> 2-Phospho-D-glycerate. 2-Phospho-D-glycerate <=> 3-Phospho-D-glycerate (R01518, EC 5.4.2.11). Catalysed by 2,3-bisphosphoglycerate-dependent phosphoglycerate mutase: I6I12_11410.
9) 2-Phospho-D-glycerate <=> Phosphoenolpyruvate. 2-Phospho-D-glycerate <=> Phosphoenolpyruvate + H2O (R00658, EC 4.2.1.11). Catalysed by enolase 1/2/3: eno (I6I12_08585).
10) Phosphoenolpyruvate => Pyruvate. ATP + Pyruvate <=> ADP + Phosphoenolpyruvate (R00200, EC 2.7.1.40). Catalysed by pyruvate kinase: pyk (I6I12_04995).

Citrate cycle (TCA cycle, Krebs cycle) (module M00009, complete in this genome)
1) Acetyl-CoA + Oxaloacetate <=> Citrate. Citrate + CoA <=> Acetyl-CoA + H2O + Oxaloacetate (R00351, EC 2.3.3.1, 2.3.3.5). Catalysed by citrate synthase: I6I12_09205; 2-methylcitrate synthase: I6I12_10220.
2) Citrate => Isocitrate. Citrate <=> cis-Aconitate + H2O (R01325, EC 4.2.1.3). Catalysed by aconitate hydratase: I6I12_06585. Then: Isocitrate <=> cis-Aconitate + H2O (R01900, EC 4.2.1.3). Catalysed by aconitate hydratase: I6I12_06585. Alternatively: Citrate <=> Isocitrate (R01324, EC 4.2.1.3). Catalysed by aconitate hydratase: I6I12_06585.
3) Isocitrate => 2-Oxoglutarate. Isocitrate + NADP+ <=> Oxalosuccinate + NADPH + H+ (R01899, EC 1.1.1.42). Catalysed by isocitrate dehydrogenase: I6I12_10330. Then: Oxalosuccinate <=> 2-Oxoglutarate + CO2 (R00268, EC 1.1.1.42). Catalysed by isocitrate dehydrogenase: I6I12_10330. Alternatively: Isocitrate + NADP+ <=> 2-Oxoglutarate + CO2 + NADPH + H+ (R00267, EC 1.1.1.42). Catalysed by isocitrate dehydrogenase: I6I12_10330.
4) 2-Oxoglutarate + Enzyme N6-(lipoyl)lysine => [Dihydrolipoyllysine-residue succinyltransferase] S-succinyldihydrolipoyllysine. 2-Oxoglutarate + Thiamin diphosphate <=> 3-Carboxy-1-hydroxypropyl-ThPP + CO2 (R00621, EC 1.2.4.2). Catalysed by multifunctional 2-oxoglutarate metabolism enzyme: I6I12_08140. Then: 3-Carboxy-1-hydroxypropyl-ThPP + Enzyme N6-(lipoyl)lysine <=> [Dihydrolipoyllysine-residue succinyltransferase] S-succinyldihydrolipoyllysine + Thiamin diphosphate (R03316, EC 1.2.4.2). Catalysed by multifunctional 2-oxoglutarate metabolism enzyme: I6I12_08140. Alternatively: 2-Oxoglutarate + Enzyme N6-(lipoyl)lysine <=> [Dihydrolipoyllysine-residue succinyltransferase] S-succinyldihydrolipoyllysine + CO2 (R01700, EC 1.2.4.2). Catalysed by multifunctional 2-oxoglutarate metabolism enzyme: I6I12_08140.
5) [Dihydrolipoyllysine-residue succinyltransferase] S-succinyldihydrolipoyllysine => Succinyl-CoA + Enzyme N6-(dihydrolipoyl)lysine. Succinyl-CoA + Enzyme N6-(dihydrolipoyl)lysine <=> CoA + [Dihydrolipoyllysine-residue succinyltransferase] S-succinyldihydrolipoyllysine (R02570, EC 2.3.1.61). Catalysed by multifunctional 2-oxoglutarate metabolism enzyme: I6I12_08140.
6) Enzyme N6-(dihydrolipoyl)lysine => Enzyme N6-(lipoyl)lysine. Enzyme N6-(dihydrolipoyl)lysine + NAD+ <=> Enzyme N6-(lipoyl)lysine + NADH + H+ (R07618, EC 1.8.1.4). Catalysed by dihydrolipoyl dehydrogenase: lpdA (I6I12_11515).
7) Succinyl-CoA <=> Succinate. Succinyl-CoA + Acetate <=> Acetyl-CoA + Succinate (R10343, EC 2.8.3.18). Catalysed by succinyl-CoA:acetate CoA-transferase: I6I12_02915.
8) Succinate <=> Fumarate. Quinone + Succinate <=> Hydroquinone + Fumarate (R02164, EC 1.3.5.1). Catalysed by succinate dehydrogenase flavoprotein subunit: I6I12_11500; succinate dehydrogenase iron-sulfur subunit: I6I12_11495; succinate dehydrogenase cytochrome b subunit: I6I12_11505.
9) Fumarate <=> (S)-Malate. (S)-Malate <=> Fumarate + H2O (R01082, EC 4.2.1.2). Catalysed by fumarate hydratase, class II: I6I12_08445.
10) (S)-Malate => Oxaloacetate. (S)-Malate + NAD+ <=> Oxaloacetate + NADH + H+ (R00342, EC 1.1.1.37). Catalysed by malate dehydrogenase: I6I12_03580. Alternatively: (S)-Malate + Quinone <=> Oxaloacetate + Hydroquinone (R00361, EC 1.1.5.4). Catalysed by malate dehydrogenase (quinone): mqo (I6I12_05320).

Methylcitrate cycle (module M00982, complete in this genome)
1) Oxaloacetate + Propanoyl-CoA <=> 2-Methylcitrate. 2-Methylcitrate + CoA <=> Propanoyl-CoA + Oxaloacetate + H2O (R00931, EC 2.3.3.5). Catalysed by 2-methylcitrate synthase: I6I12_10220.
2) 2-Methylcitrate => 2-Methyl-trans-aconitate. Reaction R11263. No gene is listed for this step.
3) 2-Methyl-trans-aconitate => (Z)-But-2-ene-1,2,3-tricarboxylate. Reaction R11264. No gene is listed for this step.
* Alternative to steps 2-3: 2-Methylcitrate => (Z)-But-2-ene-1,2,3-tricarboxylate. 2-Methylcitrate <=> (Z)-But-2-ene-1,2,3-tricarboxylate + H2O (R04424, EC 4.2.1.79). Catalysed by 2-methylcitrate dehydratase: I6I12_10230.
4) (Z)-But-2-ene-1,2,3-tricarboxylate <=> (2S,3R)-3-Hydroxybutane-1,2,3-tricarboxylate. (2S,3R)-3-Hydroxybutane-1,2,3-tricarboxylate <=> (Z)-But-2-ene-1,2,3-tricarboxylate + H2O (R04425, EC 4.2.1.99). Catalysed by aconitate hydratase A / 2-methylisocitrate dehydratase: I6I12_06585.
5) (2S,3R)-3-Hydroxybutane-1,2,3-tricarboxylate <=> Succinate. (2S,3R)-3-Hydroxybutane-1,2,3-tricarboxylate <=> Pyruvate + Succinate (R00409, EC 4.1.3.30). Catalysed by methylisocitrate lyase: prpB (I6I12_10225).
6) Succinate <=> Fumarate. Reaction R02164 (I6I12_11500, I6I12_11495, I6I12_11505), as in step 8 of module M00009.
7) Fumarate <=> (S)-Malate. Reaction R01082 (I6I12_08445), as in step 9 of module M00009.
8) (S)-Malate => Oxaloacetate. Reaction R00342 (I6I12_03580), as in step 10 of module M00009. Alternatively: Reaction R00361 (mqo), as in step 10 of module M00009.

Glycine cleavage system (module M00621, complete in this genome)
1) Glycine + Lipoylprotein <=> [Protein]-S8-aminomethyldihydrolipoyllysine + CO2 (R03425, EC 1.4.4.2). Catalysed by glycine cleavage system P protein (glycine dehydrogenase): gcvP (I6I12_04505).
2) [Protein]-S8-aminomethyldihydrolipoyllysine + Tetrahydrofolate <=> Dihydrolipoylprotein + 5,10-Methylenetetrahydrofolate + Ammonia (R04125, EC 2.1.2.10). Catalysed by glycine cleavage system T protein (aminomethyltransferase): gcvT (I6I12_04500).
3) Dihydrolipoylprotein => Lipoylprotein. Dihydrolipoylprotein + NAD+ <=> Lipoylprotein + NADH + H+ (R03815, EC 1.8.1.4). Catalysed by dihydrolipoyl dehydrogenase: lpdA.
4) From the substrate of step 2: Glycine + Tetrahydrofolate => Ammonia + 5,10-Methylenetetrahydrofolate. Glycine + Tetrahydrofolate + NAD+ <=> 5,10-Methylenetetrahydrofolate + Ammonia + CO2 + NADH + H+ (R01221, EC 1.4.1.27). Catalysed by glycine cleavage system P protein (glycine dehydrogenase): gcvP; dihydrolipoyl dehydrogenase: lpdA; glycine cleavage system T protein (aminomethyltransferase): gcvT; glycine cleavage system H protein: gcvH (I6I12_04495).

Serine biosynthesis, glycerate-3P => serine (module M00020, complete in this genome)
1) 3-Phospho-D-glycerate => 3-Phosphonooxypyruvate. 3-Phospho-D-glycerate + NAD+ <=> 3-Phosphonooxypyruvate + NADH + H+ (R01513, EC 1.1.1.95). Catalysed by D-3-phosphoglycerate dehydrogenase / 2-oxoglutarate reductase: I6I12_07515.
2) 3-Phosphonooxypyruvate => O-Phospho-L-serine. O-Phospho-L-serine + 2-Oxoglutarate <=> 3-Phosphonooxypyruvate + L-Glutamate (R04173, EC 2.6.1.52). Catalysed by phosphoserine aminotransferase: I6I12_09210.
3) O-Phospho-L-serine => L-Serine. O-Phospho-L-serine + H2O <=> L-Serine + Orthophosphate (R00582, EC 3.1.3.3). Catalysed by phosphoserine phosphatase: serB (I6I12_03160).

Cysteine biosynthesis, serine => cysteine (module M00021, complete in this genome)
1) L-Serine => O-Acetyl-L-serine. L-Serine + Acetyl-CoA <=> O-Acetyl-L-serine + CoA (R00586, EC 2.3.1.30). Catalysed by serine O-acetyltransferase: cysE (I6I12_02960).
2) O-Acetyl-L-serine + Hydrogen sulfide => L-Cysteine. O-Acetyl-L-serine + Hydrogen sulfide <=> L-Cysteine + Acetate (R00897, EC 2.5.1.47). Catalysed by cysteine synthase: cysK (I6I12_02965).

Phosphate acetyltransferase-acetate kinase pathway, acetyl-CoA => acetate (module M00579, complete in this genome)
1) Acetyl-CoA <=> Acetyl phosphate. Acetyl-CoA + Orthophosphate <=> CoA + Acetyl phosphate (R00230, EC 2.3.1.8). Catalysed by phosphate acetyltransferase: pta (I6I12_02285).
2) Acetyl phosphate <=> Acetate. ATP + Acetate <=> ADP + Acetyl phosphate (R00315, EC 2.7.2.1). Catalysed by acetate kinase: I6I12_02290.

Reductive pentose phosphate cycle (Calvin cycle) (module M00165, partly present)
1) CO2 + D-Ribulose 1,5-bisphosphate => 3-Phospho-D-glycerate. Reaction R00024. No gene is listed for this step.
2) 3-Phospho-D-glycerate <=> 3-Phospho-D-glyceroyl phosphate. Reaction R01512 (I6I12_06430), as in step 7 of module M00001.
3) 3-Phospho-D-glyceroyl phosphate <=> D-Glyceraldehyde 3-phosphate. Reaction R01061 (gap, I6I12_08720), as in step 6 of module M00001.
4) D-Glyceraldehyde 3-phosphate <=> Glycerone phosphate. Reaction R01015 (I6I12_06435), as in step 5 of module M00001.
5) D-Glyceraldehyde 3-phosphate + Glycerone phosphate <=> D-Fructose 1,6-bisphosphate. Reaction R01068 (fbaA), as in step 4 of module M00001.
6) D-Fructose 1,6-bisphosphate => D-Fructose 6-phosphate. D-Fructose 1,6-bisphosphate + H2O <=> D-Fructose 6-phosphate + Orthophosphate (R00762, EC 3.1.3.11). Catalysed by fructose-1,6-bisphosphatase II: glpX (I6I12_08440).
7) D-Fructose 6-phosphate + D-Glyceraldehyde 3-phosphate <=> D-Erythrose 4-phosphate + D-Xylulose 5-phosphate. Reaction R01067 (I6I12_06465), as in step 8 of module M00004.
8) D-Erythrose 4-phosphate + Glycerone phosphate => Sedoheptulose 1,7-bisphosphate. Sedoheptulose 1,7-bisphosphate <=> Glycerone phosphate + D-Erythrose 4-phosphate (R01829, EC 4.1.2.13). Catalysed by fructose-bisphosphate aldolase, class II: fbaA.
9) From the product of step 7: D-Erythrose 4-phosphate + D-Fructose 6-phosphate <=> Sedoheptulose 7-phosphate + D-Glyceraldehyde 3-phosphate. Reaction R08575 (tal), as in step 7 of module M00004.
10) From the product of step 8: Sedoheptulose 1,7-bisphosphate => Sedoheptulose 7-phosphate. Reaction R01845. No gene is listed for this step.
11) Sedoheptulose 7-phosphate + D-Glyceraldehyde 3-phosphate <=> D-Ribose 5-phosphate + D-Xylulose 5-phosphate. Reaction R01641 (I6I12_06465), as in step 6 of module M00004.
12) D-Ribose 5-phosphate <=> D-Ribulose 5-phosphate. Reaction R01056 (I6I12_03465), as in step 5 of module M00004.
13) From the product of step 11: D-Xylulose 5-phosphate <=> D-Ribulose 5-phosphate. Reaction R01529 (rpe), as in step 4 of module M00004.
14) D-Ribulose 5-phosphate => D-Ribulose 1,5-bisphosphate. Reaction R01523. No gene is listed for this step.

Further reactions
* Acetyl-CoA => Malonyl-CoA. ATP + Acetyl-CoA + HCO3- <=> ADP + Orthophosphate + Malonyl-CoA (R00742, EC 6.4.1.2). Catalysed by acetyl-CoA carboxylase, biotin carboxylase subunit: accC (I6I12_04135); acetyl-CoA carboxylase biotin carboxyl carrier protein: accB (I6I12_04130); acetyl-CoA/propionyl-CoA/long-chain acyl-CoA carboxylase, biotin carboxylase, biotin carboxyl carrier protein: I6I12_09975, I6I12_10170.
* Propanoyl-CoA => (S)-Methylmalonyl-CoA. ATP + Propanoyl-CoA + HCO3- <=> ADP + Orthophosphate + (S)-Methylmalonyl-CoA (R01859, EC 6.4.1.3). Catalysed by acetyl-CoA/propionyl-CoA/long-chain acyl-CoA carboxylase, biotin carboxylase, biotin carboxyl carrier protein: I6I12_09975, I6I12_10170; propionyl-CoA/long-chain acyl-CoA carboxylase carboxyl transferase subunit: I6I12_10130; acyl-CoA carboxylase epsilon subunit: I6I12_10135.
* Acetoacetyl-CoA <=> Acetyl-CoA. 2 Acetyl-CoA <=> CoA + Acetoacetyl-CoA (R00238, EC 2.3.1.9). Catalysed by acetyl-CoA C-acetyltransferase: I6I12_04100.
* Pyruvate => Oxaloacetate. ATP + Pyruvate + HCO3- <=> ADP + Orthophosphate + Oxaloacetate (R00344, EC 6.4.1.1). Catalysed by pyruvate carboxylase: I6I12_10200.
* Hydrogen peroxide => Oxygen. 2 Hydrogen peroxide <=> Oxygen + 2 H2O (R00009, EC 1.11.1.6). Catalysed by catalase: I6I12_11755.
* Glycine => L-Serine. 5,10-Methylenetetrahydrofolate + Glycine + H2O <=> Tetrahydrofolate + L-Serine (R00945, EC 2.1.2.1). Catalysed by glycine hydroxymethyltransferase: I6I12_08495.
* Formate + Tetrahydrofolate => 10-Formyltetrahydrofolate. Tetrahydrofolate + Formate + ATP <=> ADP + Orthophosphate + 10-Formyltetrahydrofolate (R00943, EC 6.3.4.3). Catalysed by formate--tetrahydrofolate ligase: I6I12_06690.
* 10-Formyltetrahydrofolate => 5,10-Methenyltetrahydrofolate. 5,10-Methenyltetrahydrofolate + H2O <=> 10-Formyltetrahydrofolate + H+ (R01655, EC 3.5.4.9). Catalysed by methylenetetrahydrofolate dehydrogenase (NADP+) / methenyltetrahydrofolate cyclohydrolase: I6I12_10375.
* 5,10-Methenyltetrahydrofolate => 5,10-Methylenetetrahydrofolate. 5,10-Methylenetetrahydrofolate + NADP+ <=> 5,10-Methenyltetrahydrofolate + NADPH (R01220, EC 1.5.1.5). Catalysed by methylenetetrahydrofolate dehydrogenase (NADP+) / methenyltetrahydrofolate cyclohydrolase: I6I12_10375.
* 5,10-Methylenetetrahydrofolate => 5-Methyltetrahydrofolate. 5-Methyltetrahydrofolate + NAD+ <=> 5,10-Methylenetetrahydrofolate + NADH + H+ (R07168, EC 1.5.1.54). Catalysed by methylenetetrahydrofolate reductase (NADH): I6I12_01005.
* D-Ribose 5-phosphate <=> 5-Phospho-alpha-D-ribose 1-diphosphate. ATP + D-Ribose 5-phosphate <=> AMP + 5-Phospho-alpha-D-ribose 1-diphosphate (R01049, EC 2.7.6.1). Catalysed by ribose-phosphate pyrophosphokinase: I6I12_08640.
* Pyruvate => Acetyl-CoA. Pyruvate + CoA + NAD+ <=> Acetyl-CoA + CO2 + NADH + H+ (R00209, EC 1.2.1.104). Catalysed by pyruvate dehydrogenase E1 component: aceE (I6I12_04335); dihydrolipoyl dehydrogenase: lpdA; pyruvate dehydrogenase E2 component (dihydrolipoyllysine-residue acetyltransferase): sucB (I6I12_04510).
* 2-Oxoglutarate => Succinyl-CoA. 2-Oxoglutarate + CoA + NAD+ <=> Succinyl-CoA + CO2 + NADH + H+ (R08549, EC 1.2.1.105). Catalysed by dihydrolipoyl dehydrogenase: lpdA; multifunctional 2-oxoglutarate metabolism enzyme: I6I12_08140.
* alpha-D-Glucose 6-phosphate <=> beta-D-Fructose 6-phosphate (R02740, EC 5.3.1.9). Catalysed by glucose-6-phosphate isomerase: pgi.
* L-Serine => Ammonia + Pyruvate. L-Serine <=> Pyruvate + Ammonia (R00220, EC 4.3.1.17, 4.3.1.19). Catalysed by L-serine dehydratase: I6I12_05765, I6I12_06175; threonine dehydratase: ilvA (I6I12_04875).
* Formate => CO2. Formate + NAD+ <=> H+ + CO2 + NADH (R00519, EC 1.17.1.9). Catalysed by formate dehydrogenase major subunit: I6I12_08360, I6I12_08365; formate dehydrogenase iron-sulfur subunit: I6I12_08355.
* D-Gluconic acid => 6-Phospho-D-gluconate. ATP + D-Gluconic acid <=> ADP + 6-Phospho-D-gluconate (R01737, EC 2.7.1.12). Catalysed by gluconokinase: I6I12_09915.
* Formamide => Formate + Ammonia. Formamide + H2O <=> Formate + Ammonia (R00524, EC 3.5.1.49). Catalysed by formamidase: I6I12_03980.

Modules complete in this genome
* Serine biosynthesis, glycerate-3P => serine (M00020)
* Cysteine biosynthesis, serine => cysteine (M00021)
* Citrate cycle, first carbon oxidation, oxaloacetate => 2-oxoglutarate (M00010)
* Citrate cycle, second carbon oxidation, 2-oxoglutarate => oxaloacetate (M00011)
* Glycolysis, core module involving three-carbon compounds (M00002)
* Pentose phosphate pathway (Pentose phosphate cycle) (M00004)
* PRPP biosynthesis, ribose-5P => PRPP (M00005)
* Pentose phosphate pathway, oxidative phase, glucose-6P => ribulose-5P (M00006)
* Glycolysis (Embden-Meyerhof pathway), glucose => pyruvate (M00001)
* Pentose phosphate pathway, non-oxidative phase, fructose-6P => ribose-5P (M00007)
* Citrate cycle (TCA cycle, Krebs cycle) (M00009)
* Glycine cleavage system (M00621)
* Phosphate acetyltransferase-acetate kinase pathway, acetyl-CoA => acetate (M00579)
* Pyruvate oxidation, pyruvate => acetyl-CoA (M00307)
* Methylcitrate cycle (M00982)
